One subsystem of Path2Models BMID000000142703, a genome-scale metabolic model of Psychroflexus torquis (strain ATCC 700755 / ACAM 623): 22 reactions and 22 genes.
The model assigns no subsystems; reactions are grouped by the KEGG pathway of their KEGG reaction, so a group may be only a fragment of its pathway. Arrows are two-way because the pipeline did not curate directions.

- (6S)-5,6,7,8-tetrahydrofolate + N-formylmethionyl-tRNA(fMet) ⇌ 10-formyltetrahydrofolate(2-) + Met-tRNA(Met) in the intracellular. 10-Formyltetrahydrofolate:L-methionyl-tRNA N-formyltransferase (EC 2.1.2.9), encoded by P700755_003704. KEGG R03940.
- H(+) + diphosphate(3-) + AMP + Met-tRNA(Met) ⇌ ATP + L-methionine zwitterion + tRNA(Met) in the intracellular. L-Methionine:tRNAMet ligase (AMP-forming) (EC 6.1.1.10), encoded by P700755_001807. KEGG R03659.
- ATP + L-glutamate + tRNA(Glu) ⇌ diphosphate(3-) + AMP + L-glutamyl-tRNA(Glu) in the intracellular. L-glutamate:tRNA(Glu) ligase (AMP-forming) (EC 6.1.1.17, 6.1.1.24), encoded by P700755_001912. KEGG R05578.
- H(+) + diphosphate(3-) + AMP + L-isoleucyl-tRNA(Ile) ⇌ L-isoleucine zwitterion + ATP + tRNA(Ile) in the intracellular. L-Isoleucine:tRNA(Ile) ligase (AMP-forming) (EC 6.1.1.5), encoded by P700755_001550. KEGG R03656.
- H(+) + diphosphate(3-) + AMP + Asn-tRNA(Asn) ⇌ L-asparagine zwitterion + ATP + tRNA(Asn) in the intracellular. L-Asparagine:tRNA(Asn) ligase (AMP-forming) (EC 6.1.1.22), encoded by P700755_002459. KEGG R03648.
- H(+) + diphosphate(3-) + AMP + L-histidyl-tRNA(His) ⇌ L-histidine zwitterion + ATP + tRNA(His) in the intracellular. L-Histidine:tRNA(His) ligase (AMP-forming) (EC 6.1.1.21), encoded by P700755_003697. KEGG R03655.
- H(+) + diphosphate(3-) + AMP + L-phenylalanyl-tRNA(Phe) ⇌ ATP + tRNA(Phe) + L-phenylalanine in the intracellular. L-Phenylalanine:tRNA(Ala) ligase (AMP-forming) (EC 6.1.1.20), encoded by P700755_001701 or P700755_003365. KEGG R03660.
- 2 H(+) + diphosphate(3-) + AMP + Arg-tRNA(Arg) ⇌ ATP + L-argininium(1+) + tRNA(Arg) in the intracellular. L-Arginine:tRNA(Arg) ligase (AMP-forming) (EC 6.1.1.19), encoded by P700755_003252. KEGG R03646.
- H(+) + diphosphate(3-) + AMP + Gln-tRNA(Gln) ⇌ ATP + L-glutamine zwitterion + tRNA(Gln) in the intracellular. L-Glutamine:tRNA(Gln) ligase (AMP-forming) (EC 6.1.1.18), encoded by P700755_001817. KEGG R03652.
- H(+) + ATP + L-cysteine zwitterion + tRNA(Cys) ⇌ diphosphate(3-) + AMP + L-cysteinyl-tRNA(Cys) in the intracellular. L-Cysteine:tRNA(Cys) ligase (AMP-forming) (EC 6.1.1.16), encoded by P700755_003194. KEGG R03650.
- H(+) + diphosphate(3-) + AMP + glycyl-tRNA(Gly) ⇌ glycine + ATP + tRNA(Gly) in the intracellular. glycine:tRNA(Gly) ligase (AMP-forming) (EC 6.1.1.14), encoded by P700755_001917. KEGG R03654.
- ATP + L-aspartate(1-) + tRNA(Asp) ⇌ diphosphate(3-) + AMP + L-aspartyl-tRNA(Asn) in the intracellular. L-Aspartate:tRNA(Asp) ligase (AMP-forming) (EC 6.1.1.12, 6.1.1.23), encoded by P700755_002212. KEGG R05577.
- H(+) + diphosphate(3-) + AMP + L-seryl-tRNA(Ser) ⇌ ATP + L-serine + tRNA(Ser) in the intracellular. L-Serine:tRNA(Ser) ligase (AMP-forming) (EC 6.1.1.11), encoded by P700755_001072. KEGG R03662.
- H(+) + ATP + L-serine + tRNA(Sec) ⇌ diphosphate(3-) + AMP + L-seryl-tRNA(Sec) in the intracellular. L-serine:tRNASec ligase (AMP-forming) (EC 6.1.1.11), encoded by P700755_001072. KEGG R08218.
- H(+) + diphosphate(3-) + AMP + L-valyl-tRNA(Val) ⇌ L-valine zwitterion + ATP + tRNA(Val) in the intracellular. L-Valine:tRNAVal ligase (AMP-forming) (EC 6.1.1.9), encoded by P700755_000392. KEGG R03665.
- H(+) + diphosphate(3-) + AMP + Ala-tRNA(Ala) ⇌ ATP + L-alanine zwitterion + tRNA(Ala) in the intracellular. L-Alanine:tRNA(Ala) ligase (AMP-forming) (EC 6.1.1.7), encoded by P700755_000812. KEGG R03038.
- H(+) + ATP + L-lysinium(1+) + MNXM95609 ⇌ diphosphate(3-) + AMP + L-lysyl-tRNA(Lys) in the intracellular. L-Lysine:tRNALys ligase (AMP-forming) (EC 6.1.1.6), encoded by P700755_000839. KEGG R03658.
- H(+) + diphosphate(3-) + AMP + Leu-tRNA(Leu) ⇌ L-leucine zwitterion + ATP + tRNA(Leu) in the intracellular. L-Leucine:tRNA(Leu) ligase (AMP-forming) (EC 6.1.1.4), encoded by P700755_002220. KEGG R03657.
- H(+) + diphosphate(3-) + AMP + L-threonyl-tRNA(Thr) ⇌ L-threonine zwitterion + ATP + tRNA(Thr) in the intracellular. L-Threonine:tRNA(Thr) ligase (AMP-forming) (EC 6.1.1.3), encoded by P700755_002636. KEGG R03663.
- H(+) + diphosphate(3-) + AMP + L-tryptophyl-tRNA(Trp) ⇌ ATP + tRNA(Trp) + L-tryptophan zwitterion in the intracellular. L-Tryptophan -tRNA(Trp) ligase (AMP-forming) (EC 6.1.1.2), encoded by P700755_001570. KEGG R03664.
- H(+) + diphosphate(3-) + AMP + L-tyrosyl-tRNA(Tyr) ⇌ ATP + L-tyrosine zwitterion + tRNA(Tyr) in the intracellular. L-Tyrosine:tRNA(Tyr) ligase (AMP-forming) (EC 6.1.1.1), encoded by P700755_001050. KEGG R02918.
- H(+) + diphosphate(3-) + AMP + L-prolyl-tRNA(Pro) ⇌ L-proline + ATP + tRNA(Pro) in the intracellular. L-proline:tRNA(Pro) ligase (AMP-forming) (EC 6.1.1.15), encoded by P700755_002891. KEGG R03661.

Genes: P700755_003704, P700755_001912, P700755_001550, P700755_002459, P700755_003697, P700755_001701, P700755_003365, P700755_003252, P700755_001817, P700755_003194, P700755_001917, P700755_002212, P700755_001072, P700755_001807, P700755_000392, P700755_000812, P700755_000839, P700755_002220, P700755_002636, P700755_001570, P700755_001050, P700755_002891

Subsystem: Aminoacyl-tRNA biosynthesis